Nitrotoluene degradation - kgo
KEGG pathway kgo00633
Organism: kgo
Projected from a reference pathway through KEGG orthologs, so not all of it need apply to this organism.
Class: Metabolism > Xenobiotics biodegradation and metabolism

[Reactions]
Trinitrotoluene => 4-Hydroxylamino-2,6-dinitrotoluene. Trinitrotoluene + 2 NADPH + 2 H+ <=> 4-Hydroxylamino-2,6-dinitrotoluene + 2 NADP+ + H2O (R08014, EC 1.-.-.-). Catalysed by nitroreductase: CEW81_16425; nitroreductase / dihydropteridine reductase: CEW81_18080; N-ethylmaleimide reductase: CEW81_00630.
Trinitrotoluene => 4-Hydroxylamino-2,6-dinitrotoluene. Trinitrotoluene + 2 NADH + 2 H+ <=> 4-Hydroxylamino-2,6-dinitrotoluene + 2 NAD+ + H2O (R08017, EC 1.-.-.-). Catalysed by nitroreductase: CEW81_16425; nitroreductase / dihydropteridine reductase: CEW81_18080; N-ethylmaleimide reductase: CEW81_00630.
Trinitrotoluene => 2-Hydroxylamino-4,6-dinitrotoluene. Trinitrotoluene + 2 NADH + 2 H+ <=> 2-Hydroxylamino-4,6-dinitrotoluene + 2 NAD+ + H2O (R08042, EC 1.-.-.-). Catalysed by nitroreductase: CEW81_16425; nitroreductase / dihydropteridine reductase: CEW81_18080; N-ethylmaleimide reductase: CEW81_00630.
